198214.7 (emmamglass/ProbioticsAndWomensHealth): phytyl diphosphate biosynthesis
Organism: Shigella flexneri 2a str. 301
3 reactions and 2 genes.
The model file names no subsystems; reactions are grouped by the subsystem or pathway that their identifiers have in BiGG, VMH, KEGG or MetaCyc, so a group may be only a fragment of its pathway.
The model names genes by KEGG entries, such as cpat:CLPA_c27280. These are probably homologs, not this organism's own genes.

reaction | equation | compartment | EC | gene rule | PMID
RXN-7658 | NADPH + H+ + Geranylgeranyl diphosphate ⇌ Dihydrogeranylgeranyl diphosphate + NADP | cytosol | 1.3.1.- | cpat:CLPA_c27280 or plt:Plut_0016 | -
RXN-7659 | NADPH + H+ + Dihydrogeranylgeranyl diphosphate ⇌ NADP + Tetrahydrogeranylgeranyl diphosphate | cytosol | 1.3.1.- | cpat:CLPA_c27280 or plt:Plut_0016 | -
RXN-7660 | Tetrahydrogeranylgeranyl diphosphate + NADPH + H+ ⇌ Phytyl diphosphate + NADP | cytosol | 1.3.1.- | cpat:CLPA_c27280 or plt:Plut_0016 | -